Heme synthesis in Leuconostoc mesenteroides ERR2221167
Subsystem of AGORA2 Leuconostoc mesenteroides ERR2221167, a genome-scale metabolic model of Leuconostoc mesenteroides ERR2221167, version 2.01. It holds 6 reactions and 1 gene.
Reactions are grouped by the subsystem they have in other AGORA2 strains.

reaction | equation | compartment | EC | gene rule | PMID
FCLTc: Ferrochelatase, Cytosol | Fe2+ + Protoporphyrin → 2 H+ + Protoheme | cytoplasm | - | ERR2221167.contigs.RAST.CDS.1034 | -
G1SAT: glutamate-1-semialdehyde aminotransferase | L-Glutamate 1-semialdehyde ⇌ 5-Amino-4-oxopentanoate | cytoplasm | 5.4.3.8 | - | -
PPBNGS: Porphobilinogen Synthase | 2 5-Amino-4-oxopentanoate → 2 H2O + H+ + Porphobilinogen | cytoplasm | 4.2.1.24 | - | -
HMBS: Hydroxymethylbilane Synthase | H2O + 4 Porphobilinogen → Hydroxymethylbilane + 4 Ammonium | cytoplasm | 2.5.1.61, 4.3.1.8 | - | -
UPP3S: Uroporphyrinogen-Iii Synthase | Hydroxymethylbilane → H2O + Uroporphyrinogen III | cytoplasm | 4.2.1.75 | - | -
UPPDC1: Uroporphyrinogen Decarboxylase (Uroporphyrinogen Iii) | 4 H+ + Uroporphyrinogen III → 4 CO2 + Coproporphyrinogen III | cytoplasm | 4.1.1.37 | - | -